One subsystem of Gut microbiome atlas model msp_0464, a genome-scale metabolic model of [Eubacterium] ramulus 2 (metagenomic species pangenome msp_0464): 19 reactions.
The model file names no subsystems; reactions are grouped by the subsystem or pathway that their identifiers have in BiGG, VMH, KEGG or MetaCyc, so a group may be only a fragment of its pathway.

1. UDPglucose 4-epimerase, EC 5.1.3.2
   UDP-glucose <-> UDP-galactose  (cytosol)

2. UDP-D-galactopyranose furanomutase, EC 5.4.99.9
   UDP-galactose <-> UDP-D-galacto-1,4-furanose  (cytosol)

3. UDPglucose:alpha-D-galactose-1-phosphate uridylyltransferase, EC 2.7.7.12
   UDP-glucose + D-Galactose 1-phosphate <-> UDP-galactose + Glucose-1-phosphate  (cytosol)

4. Galactosylglycerol galactohydrolase, EC 3.2.1.22
   H2O + Galactosylglycerol -> Glycerol + Galactose  (cytosol)

5. ATP:D-galactose 1-phosphotransferase, EC 2.7.1.6
   ATP + Galactose -> ADP + D-Galactose 1-phosphate  (cytosol)

6. D-Galactose:NAD+ 1-oxidoreductase, EC 1.1.1.21
   NADH + H+ + Galactose <-> NAD + Dulcose  (cytosol)

7. D-Galactose:NADP+ 1-oxidoreductase, EC 1.1.1.21
   NADPH + H+ + Galactose <-> NADP + Dulcose  (cytosol)

8. 1-alpha-D-Galactosyl-myo-inositol galactohydrolase, EC 3.2.1.22
   H2O + Galactinol -> Galactose + L-Inositol  (cytosol)

9. Epimelibiose galactohydrolase, EC 3.2.1.22
   H2O + Epimelibiose -> Galactose + D-Mannose  (cytosol)

10. Melibiitol galactohydrolase, EC 3.2.1.22
   H2O + Melibiitol -> Galactose + Sorbitol  (cytosol)

11. ATP:D-tagatose-6-phosphate 1-phosphotransferase, EC 2.7.1.11, 2.7.1.144, 2.7.1.145, 2.7.1.56
   ATP + D-Tagatose 6-phosphate -> ADP + D-Tagatose 1,6-biphosphate  (cytosol)

12. ITP:D-Tagatose 6-phosphate 1-phosphotransferase, EC 2.7.1.11
   ITP + D-Tagatose 6-phosphate <-> IDP + D-Tagatose 1,6-biphosphate  (cytosol)

13. CTP:D-Tagatose 6-phosphate 1-phosphotransferase, EC 2.7.1.11
   CTP + D-Tagatose 6-phosphate -> CDP + D-Tagatose 1,6-biphosphate  (cytosol)

14. UTP:D-Tagatose 6-phosphate 1-phosphotransferase, EC 2.7.1.11
   UTP + D-Tagatose 6-phosphate -> UDP + D-Tagatose 1,6-biphosphate  (cytosol)

15. a-galactosidase (stachyose), EC 3.2.1.22
   H2O + Stachyose -> Galactose + Melitose  (cytosol)

16. Raffinose galactohydrolase, EC 3.2.1.22
   H2O + Melitose -> Sucrose + Galactose  (cytosol)

17. alpha-D-Glucoside glucohydrolase, EC 3.2.1.20, 3.2.1.26, 3.2.1.48
   H2O + Sucrose -> D-Glucose + D-Fructose  (cytosol)

18. rxn03838, EC 3.2.1.22
   H2O + Manninotriose -> Galactose + Melibiose  (cytosol)

19. alpha-D-Glucoside glucohydrolase, EC 3.2.1.20, 3.2.1.22
   H2O + Melibiose -> D-Glucose + Galactose  (cytosol)

Subsystem: Galactose metabolism